Transport, ABC system in an organism or community that the file does not name
Subsystem of SRR9274875.asm1 (Gibbons-Lab/2021_microbiome_course_data), a genome-scale metabolic model of an organism or community that the file does not name. It holds 6 reactions and 12 genes.
The model file names no subsystems; reactions are grouped by the subsystem or pathway that their identifiers have in BiGG, VMH, KEGG or MetaCyc, so a group may be only a fragment of its pathway.

1. GABA transport via ABC system  periplasm (4ABUTabcpp)
   4-Aminobutanoate [periplasm] + ATP [cytosol] + H2O [cytosol] -> 4-Aminobutanoate [cytosol] + ADP [cytosol] + H+ [cytosol] + Phosphate [cytosol]
   Genes: k141_0_100 and k141_51_339

2. L Alaninylglutamate  LalaLglu  transport via ABC system  periplasm (ALAGLUabcpp)
   L-alanine-L-glutamate [periplasm] + ATP [cytosol] + H2O [cytosol] -> L-alanine-L-glutamate [cytosol] + ADP [cytosol] + H+ [cytosol] + Phosphate [cytosol]
   Genes: (k141_46_114 and k141_46_148 and k141_51_43) or (k141_46_114 and k141_46_148 and k141_51_43 and k141_51_47)

3. Carnosine transport via ABC system  periplasm (CARNabcpp)
   ATP [cytosol] + L-Carnosine [periplasm] + H2O [cytosol] -> ADP [cytosol] + L-Carnosine [cytosol] + H+ [cytosol] + Phosphate [cytosol]
   Genes: (k141_46_114 and k141_46_148 and k141_51_43) or (k141_46_114 and k141_46_148 and k141_51_43 and k141_51_47)

4. Phenylacetaldehyde transport via ABC system  periplasm (PACALtabcpp)
   ATP [cytosol] + H2O [cytosol] + Phenylacetaldehyde [periplasm] -> ADP [cytosol] + H+ [cytosol] + Phenylacetaldehyde [cytosol] + Phosphate [cytosol]
   Genes: k141_38_15

5. Phenyl ethylamine transport via ABC system  periplasm (PEAtabcpp)
   ATP [cytosol] + H2O [cytosol] + Phenethylamine [periplasm] -> ADP [cytosol] + H+ [cytosol] + Phenethylamine [cytosol] + Phosphate [cytosol]
   Genes: k141_38_15

6. Urea transport via ABC system (periplasm) (UREAabcpp)
   ATP [cytosol] + H2O [cytosol] + Urea [periplasm] -> ADP [cytosol] + H+ [cytosol] + Phosphate [cytosol] + Urea [cytosol]
   Genes: (k141_0_78 and k141_51_81 and k141_51_82 and k141_51_84) or (k141_51_81 and k141_51_82 and k141_51_84 and k141_51_85)